Pathway: Two-component system - Mycobacterium tuberculosis HKBS1
KEGG pathway mtq02020
Organism: Mycobacterium tuberculosis HKBS1 (Prokaryotes > Bacteria > Actinomycetota > Mycobacterium)
Genes are placed on KEGG's reference pathway by orthology. The organism may not use every step.
Class: Environmental Information Processing > Signal transduction

Two-component signal transduction systems enable bacteria to sense, respond, and adapt to changes in their environment or in their intracellular state. Each two-component system consists of a sensor protein-histidine kinase (HK) and a response regulator (RR). In the prototypical two-component pathway, the sensor HK phosphorylates its own conserved His residue in response to a signal(s) in the environment. Subsequently, the phosphoryl group of HK is transferred onto a specific Asp residue on the RR. The activated RR can then effect changes in cellular physiology, often by regulating gene expression. Two-component pathways thus often enable cells to sense and respond to stimuli by inducing changes in transcription.

Interactions and regulation (reference wiring, genes placed by orthology):
narL represses expression of frdA, frdB, frdC and frdD.
narL induces expression of narG/narX, narH, narJ and narI.
Orthophosphate is linked to senX3 (relation type not given).
senX3 activates regX3 by phosphorylation.
regX3 induces expression of pstS3/pstS2/pstS1 and senX3.
Potassium cation activates kdpD.
kdpD activates kdpE by phosphorylation.
kdpE induces expression of kdpA, kdpB and kdpC.
mprB activates mprA by phosphorylation.
mprA induces expression of pepD.
CO is linked to devS (relation type not given).
devS activates devR by phosphorylation.
Nitric oxide is linked to devS (relation type not given).
Oxygen is linked to prrB (relation type not given).
prrB activates prrA by phosphorylation.
trcS activates trcR by phosphorylation.
mtrB activates mtrA by phosphorylation.
mtrA induces expression of dnaA.
glnD activates glnB.

Genes:
senX3 (HKBS1_0510): two component system sensor histidine kinase [K07768; EC 2.7.13.3]
regX3 (HKBS1_0511): two component system sensor protein [K07776]
pstS3 (HKBS1_0976): periplasmic phosphate-binding lipoprotein [K02040]
pstS2 (HKBS1_0980): periplasmic phosphate-binding lipoprotein [K02040]
pstS1 (HKBS1_0982): periplasmic phosphate-binding lipoprotein [K02040]
htrA (HKBS1_1304): heat shock protein HtrA [K04771; EC 3.4.21.107]
kdpD (HKBS1_1083): two component system sensor protein [K07646; EC 2.7.13.3]
kdpE (HKBS1_1082): transcriptional regulator [K07667]
kdpA (HKBS1_1085): potassium-transporting ATPase A subunit [K01546]
kdpB (HKBS1_1086): potassium-transporting ATPase subunit B [K01547; EC 7.2.2.6]
kdpC (HKBS1_1087): potassium-transporting ATPase subunit C [K01548]
HKBS1_1554: antibiotic ABC transporter permease [K02259; EC 1.17.99.9]
mprB (HKBS1_1034): putative two component sensor kinase [K07653; EC 2.7.13.3]
mprA (HKBS1_1033): mycobacterial persistence regulator [K07669]
pepD (HKBS1_1035): serine protease [K08372; EC 3.4.21.-]
mtrB (HKBS1_3431): two component sensory transduction histidine kinase MtrB [K07654; EC 2.7.13.3]
mtrA (HKBS1_3432): two component sensory transduction transcriptional regulatory protein MtrA [K07670]
dnaA (HKBS1_0001): chromosomal replication initiator protein [K02313]
prrB (HKBS1_0948): two component system sensor histidine kinase [K07655; EC 2.7.13.3]
prrA (HKBS1_0949): two component system transcriptional regulator [K07671]
trcS (HKBS1_1088): two component sensor histidine kinase [K07656; EC 2.7.13.3]
trcR (HKBS1_1089): two component system transcriptional regulator [K07672]
lpqR (HKBS1_0880): lipoprotein LpqR [K08641; EC 3.4.13.22]
citE (HKBS1_2645): citrate lyase subunit beta [K01644; EC 4.1.3.34]
HKBS1_3241: hypothetical protein [K01644; EC 4.1.3.34]
mez (HKBS1_2465): malate dehydrogenase [K00027; EC 1.1.1.38]
narL (HKBS1_0886): nitrate/nitrite response transcriptional regulator [K07684]
narG (HKBS1_1242): putative respiratory nitrate reductase alpha chain NarG [K00370; EC 1.7.5.1, 1.7.99.-]
narX (HKBS1_1835): nitrate reductase NarX [K00370; EC 1.7.5.1, 1.7.99.-]
narH (HKBS1_1243): putative respiratory nitrate reductase subunit beta NarH [K00371; EC 1.7.5.1, 1.7.99.-]
narI (HKBS1_1245): putative respiratory nitrate reductase gamma chain NarI [K00374; EC 1.7.5.1, 1.7.99.-]
narJ (HKBS1_1244): respiratory nitrate reductase delta chain NarJ [K00373]
frdA (HKBS1_1659): fumarate reductase flavoprotein subunit [K00244; EC 1.3.5.1]
frdB (HKBS1_1660): fumarate reductase iron-sulfur subunit FrdB [K00245; EC 1.3.5.1]
frdC (HKBS1_1661): fumarate reductase subunit C [K00246]
frdD (HKBS1_1662): fumarate reductase subunit D [K00247]
devS (HKBS1_3306): two component sensor histidine kinase DevS [K07682; EC 2.7.13.3]
devR (HKBS1_3307): two component transcriptional regulatory protein DevR [K07695]
HKBS1_3874: putative secretory protein [K02283; EC 7.4.2.8]
HKBS1_3873: putative transmembrane protein [K12510]
HKBS1_3872: putative alanine rich membrane protein [K12511]
glnD (HKBS1_3070): PII uridylyl-transferase [K00990; EC 2.7.7.59]
glnB (HKBS1_3071): putative nitrogen regulatory protein P-II GlnB [K04751]
glnA3 (HKBS1_1971): putative glutamine synthetase [K01915; EC 6.3.1.2]
glnA1 (HKBS1_2347): glutamine synthetase [K01915; EC 6.3.1.2]
glnA2 (HKBS1_2349): glutamine synthetase [K01915; EC 6.3.1.2]
glnA4 (HKBS1_3012): putative glutamine synthetase [K01915; EC 6.3.1.2]
fadA2 (HKBS1_0260): acetyl-CoA acyltransferase FadA2 [K00626; EC 2.3.1.9]
fadA (HKBS1_0902): acyl-CoA thiolase FadA [K00626; EC 2.3.1.9]
HKBS1_0962: lipid carrier protein or keto acyl-CoA thiolase [K00626; EC 2.3.1.9]
fadA3 (HKBS1_1137): acetyl-CoA acetyltransferase [K00626; EC 2.3.1.9]
fadA4 (HKBS1_1411): acetyl-CoA acetyltransferase [K00626; EC 2.3.1.9]
HKBS1_1960: acetyl-CoA acetyltransferase [K00626; EC 2.3.1.9]
ltp3 (HKBS1_3736): acetyl-CoA acetyltransferase [K00626; EC 2.3.1.9]
dctA (HKBS1_2589): C4-dicarboxylate-transport transmembrane protein DctA [K11103]
HKBS1_2577: hypothetical protein [K10914]
HKBS1_3892: Crp/Fnr family transcriptional regulator [K10914]
cydA (HKBS1_1716): cytochrome d ubiquinol oxidase subunit I [K00425; EC 7.1.1.7]
cydB (HKBS1_1715): cytochrome d ubiquinol oxidase subunit II [K00426; EC 7.1.1.7]
ptpA (HKBS1_2363): protein tyrosine phosphatase [K25307; EC 3.1.3.48]
celA1 (HKBS1_0067): cellulase [K01179; EC 3.2.1.4]
celA2a (HKBS1_1156): cellulase celA2a [K01179; EC 3.2.1.4]
celA2b (HKBS1_1157): cellulase CelA2b [K01179; EC 3.2.1.4]
